# 2-Oxocarboxylic acid metabolism - Streptococcus pyogenes MGAS315 (serotype M3)
KEGG pathway spg01210
Organism: Streptococcus pyogenes MGAS315 (serotype M3) (Prokaryotes > Bacteria > Bacilli > Streptococcus)
Derived from the reference map by orthology, which does not show that the pathway is active here.
Class: Pathway map

2-Oxocarboxylic acids, also called 2-oxo acids and alpha-keto acids, are the most elementary set of metabolites that includes pyruvate (2-oxopropanoate), 2-oxobutanoate, oxaloacetate (2-oxosuccinate) and 2-oxoglutarate. This diagram illustrates the architecture of chain extension and modification reaction modules for 2-oxocarboxylic acids. The chain extension module RM001 is a tricarboxylic pathway where acetyl-CoA derived carbon is used to extend the chain length by one. The chain modification modules RM002 (including RM032) and RM033, together with a reductive amination step (RC00006 or RC00036), generate basic and branched-chain amino acids, respectively. The modification module RM030 is used in the biosynthesis of glucosinolates, a class of plant secondary metabolites, for conversion to oxime followed by addition of thio-glucose moiety. Furthermore, the chain extension from 2-oxoadipate to 2-oxosuberate is followed by coenzyme B biosynthesis in methonogenic archaea.

Reactions
3-Methyl-2-oxobutanoic acid <=> L-Valine. L-Valine + 2-Oxoglutarate <=> 3-Methyl-2-oxobutanoic acid + L-Glutamate (R01214, EC 2.6.1.42). Catalysed by branched-chain amino acid aminotransferase: bcaT (SpyM3_0626).
(S)-3-Methyl-2-oxopentanoic acid <=> L-Isoleucine. L-Isoleucine + 2-Oxoglutarate <=> (S)-3-Methyl-2-oxopentanoic acid + L-Glutamate (R02199, EC 2.6.1.42). Catalysed by branched-chain amino acid aminotransferase: bcaT.
2-Oxoglutarate <=> L-Glutamate. L-Alanine + 2-Oxoglutarate <=> Pyruvate + L-Glutamate (R00258, EC 2.6.1.2). Catalysed by alanine-synthesizing transaminase: SpyM3_1545.
2-Oxoglutarate => Succinyl-CoA. 2-Oxoglutarate + CoA + NAD+ <=> Succinyl-CoA + CO2 + NADH + H+ (R08549, EC 1.2.1.105). Catalysed by dihydrolipoyl dehydrogenase: acoL (SpyM3_0664).
2-Oxoadipate => Glutaryl-CoA. 2-Oxoadipate + CoA + NAD+ <=> Glutaryl-CoA + CO2 + NADH + H+ (R01933, EC 1.2.1.-). Catalysed by dihydrolipoyl dehydrogenase: acoL.
Pyruvate => Acetyl-CoA. Pyruvate + CoA + NAD+ <=> Acetyl-CoA + CO2 + NADH + H+ (R00209, EC 1.2.1.104). Catalysed by pyruvate dehydrogenase E1 component subunit alpha: acoA (SpyM3_0661); pyruvate dehydrogenase E1 component subunit beta: acoB (SpyM3_0662); dihydrolipoyl dehydrogenase: acoL; pyruvate dehydrogenase E2 component (dihydrolipoyllysine-residue acetyltransferase): acoC (SpyM3_0663).
3-Methyl-2-oxobutanoic acid => 2-Methylpropanoyl-CoA. 3-Methyl-2-oxobutanoic acid + CoA + NAD+ <=> 2-Methylpropanoyl-CoA + CO2 + NADH + H+ (R01210, EC 1.2.1.25). Catalysed by dihydrolipoyl dehydrogenase: acoL.
2-Oxobutanoate <=> (S)-2-Aminobutanoate. (S)-2-Aminobutanoate + 2-Oxoglutarate <=> 2-Oxobutanoate + L-Glutamate (R10991, EC 2.6.1.42). Catalysed by branched-chain amino acid aminotransferase: bcaT.
(S)-3-Methyl-2-oxopentanoic acid => (S)-2-Methylbutanoyl-CoA. (S)-3-Methyl-2-oxopentanoic acid + CoA + NAD+ <=> (S)-2-Methylbutanoyl-CoA + CO2 + NADH + H+ (R03171, EC 1.2.1.25). Catalysed by dihydrolipoyl dehydrogenase: acoL.
4-Methyl-2-oxopentanoate <=> L-Leucine. L-Leucine + 2-Oxoglutarate <=> 4-Methyl-2-oxopentanoate + L-Glutamate (R01090, EC 2.6.1.42). Catalysed by branched-chain amino acid aminotransferase: bcaT.
4-Methyl-2-oxopentanoate => 3-Methylbutanoyl-CoA. 4-Methyl-2-oxopentanoate + CoA + NAD+ <=> 3-Methylbutanoyl-CoA + CO2 + NADH + H+ (R01651, EC 1.2.1.25). Catalysed by dihydrolipoyl dehydrogenase: acoL.
Links 2-Oxo-5-methylthiopentanoic acid and Homomethionine. 2-Oxo-5-methylthiopentanoic acid + L-Amino acid <=> Homomethionine + 2-Oxo acid (R08622, EC 2.6.1.-). Catalysed by branched-chain amino acid aminotransferase: bcaT.
Links 2-Oxo-6-methylthiohexanoic acid and Dihomomethionine. 2-Oxo-6-methylthiohexanoic acid + L-Amino acid <=> Dihomomethionine + 2-Oxo acid (R08626, EC 2.6.1.-). Catalysed by branched-chain amino acid aminotransferase: bcaT.

Modules complete in this genome
Pyruvate oxidation, pyruvate => acetyl-CoA (M00307)
